Tyrosine metabolism in Lactobacillus amylovorus GRL 1112
Subsystem of AGORA 1.03 Lactobacillus amylovorus GRL 1112, a genome-scale metabolic model of Lactobacillus amylovorus GRL 1112. It holds 4 reactions and 6 genes.

reaction | equation | compartment | EC | gene rule | PMID
3, 4-Dihydroxyphenylethyleneglycol:NAD+ Oxidoreductase | 3,4-Dihydroxymandelaldehyde + H+ + NADH <=> 3,4-Dihydroxyphenylethyleneglycol + NAD+ | cytosol | 1.1.1.1 | g.3001.peg.1862 or g.3001.peg.2055 or g.3001.peg.649 | -
3-Hydroxy-L-Tyrosine Carboxy-Lyase | L-dopa + H+ => CO2 + dopaminium(1+) | cytosol | 4.1.1.28 | g.3001.peg.610 | -
L-Tyrosine Carboxy-Lyase | H+ + L-tyrosine => CO2 + tyraminium | cytosol | 4.1.1.25, 4.1.1.28 | g.3001.peg.610 | -
Tyrosine Transaminase | 2-Oxoglutarate + L-tyrosine <=> 3-(4-hydroxyphenyl)pyruvate + L-glutamate(1-) | cytosol | 2.6.1.1, 2.6.1.5, 2.6.1.57 | g.3001.peg.1452 or g.3001.peg.1143 | -